One subsystem of GCA_000012845.1 (dienerlab/2026_strain_course), a genome-scale metabolic model of an organism or community that the file does not name: 12 reactions and 3 genes.

reaction | equation | compartment | EC | gene rule | PMID
Adenosine:phosphate alpha-D-ribosyltransferase | Phosphate + Adenosine <=> Adenine + Ribose 1-phosphate | cytosol | 2.4.2.1 | CP000140_1_1103 or CP000140_1_1923 | -
Deoxyadenosine:orthophosphate ribosyltransferase | Phosphate + Deoxyadenosine <=> Adenine + deoxyribose-1-phosphate | cytosol | 2.4.2.1 | CP000140_1_1103 or CP000140_1_1923 | -
Deoxyguanosine:orthophosphate ribosyltransferase | Phosphate + Deoxyguanosine <=> Guanine + deoxyribose-1-phosphate | cytosol | 2.4.2.1 | CP000140_1_1103 or CP000140_1_1923 | -
guanosine:phosphate alpha-D-ribosyltransferase | Phosphate + Guanosine <=> Ribose 1-phosphate + Guanine | cytosol | 2.4.2.1 | CP000140_1_1103 or CP000140_1_1923 | -
inosine:phosphate alpha-D-ribosyltransferase | Phosphate + Inosine <=> Ribose 1-phosphate + HYXN | cytosol | 2.4.2.1 | CP000140_1_1103 or CP000140_1_1923 | -
Deoxyinosine:orthophosphate ribosyltransferase | Phosphate + Deoxyinosine <=> HYXN + deoxyribose-1-phosphate | cytosol | 2.4.2.1 | CP000140_1_1103 or CP000140_1_1923 | -
deoxyuridine:orthophosphate 2-deoxy-D-ribosyltransferase | Phosphate + Deoxyuridine <=> Uracil + deoxyribose-1-phosphate | cytosol | 2.4.2.1 | CP000140_1_1103 or CP000140_1_1923 | -
purine-nucleoside:phosphate ribosyltransferase | Phosphate + Nebularine <=> Ribose 1-phosphate + Purine | cytosol | 2.4.2.1 | CP000140_1_1103 or CP000140_1_1923 | -
Chorismate pyruvatemutase | Chorismate => Prephenate | cytosol | 5.4.99.5 | CP000140_1_1399 | -
N-Ribosylnicotinamide:orthophosphate ribosyltransferase | Phosphate + N-Ribosylnicotinamide => H+ + Ribose 1-phosphate + Nicotinamide | cytosol | 2.4.2.1 | CP000140_1_1103 or CP000140_1_1923 | -
Nicotinate D-ribonucleoside:orthophosphate ribosyltransferase | Phosphate + Nicotinate D-ribonucleoside => H+ + Ribose 1-phosphate + Niacin | cytosol | 2.4.2.1 | CP000140_1_1103 or CP000140_1_1923 | -
Xanthosine:orthophosphate ribosyltransferase | Phosphate + Xanthosine => Ribose 1-phosphate + XAN | cytosol | 2.4.2.1 | CP000140_1_1103 or CP000140_1_1923 | -

Subsystem: salinosporamide A biosynthesis